Metabolic pathways - Paenibacillus konkukensis (part 8 of 8)
KEGG pathway pkp01100
Organism: Paenibacillus konkukensis (Prokaryotes > Bacteria > Bacilli > Paenibacillus)
The steps and any description are KEGG's general ones. This genome's genes are matched to them by orthology.

## Further reactions
* D-Ribose <=> D-Ribose 5-phosphate. ATP + D-Ribose <=> ADP + D-Ribose 5-phosphate (R01051, EC 2.7.1.15). Catalysed by ribokinase: rbsK_1 (SK3146_01357), rbsK_2 (SK3146_02039), rbsK_3 (SK3146_04748), rbsK_4 (SK3146_04827), rbsK_5 (SK3146_04891).
* ADP-ribose <=> D-Ribose 5-phosphate. ADP-ribose + H2O <=> AMP + D-Ribose 5-phosphate (R01054, EC 3.6.1.13, 3.6.1.-). Catalysed by ADP-ribose diphosphatase: nudF (SK3146_01179).
* Butanal <=> Butanoyl-CoA. Butanal + CoA + NAD+ <=> Butanoyl-CoA + NADH + H+ (R01172, EC 1.2.1.10). Catalysed by acetaldehyde dehydrogenase (acetylating): adhE_1; acetaldehyde dehydrogenase / alcohol dehydrogenase: adhE_2.
* O-Acetyl-L-homoserine <=> L-Homocysteine. O-Acetyl-L-homoserine + Hydrogen sulfide <=> L-Homocysteine + Acetate (R01287, EC 2.5.1.49). Catalysed by O-acetylhomoserine (thiol)-lyase: mdeA_2.
* 2-Oxosuccinamate <=> Oxaloacetate. 2-Oxosuccinamate + H2O <=> Oxaloacetate + Ammonia (R00348, EC 3.5.1.3). Catalysed by omega-amidase: SK3146_06395.
* Acyl-[acyl-carrier protein] <=> trans-2,3-Dehydroacyl-[acyl-carrier protein]. Acyl-[acyl-carrier protein] + NADP+ <=> trans-2,3-Dehydroacyl-[acyl-carrier protein] + NADPH + H+ (R01404, EC 1.3.1.10). Catalysed by enoyl-[acyl-carrier protein] reductase I: fabI.
* 5-Methylcytosine <=> Thymine. 5-Methylcytosine + H2O <=> Thymine + Ammonia (R01411, EC 3.5.4.1). Catalysed by cytosine/creatinine deaminase: codA.
* 1,4-beta-D-Xylan <=> D-Xylose. D-Xylose + 1,4-beta-D-Xylan <=> 1,4-beta-D-Xylan + H2O (R01433, EC 3.2.1.37). Catalysed by xylan 1,4-beta-xylosidase: xynB_2 (SK3146_06858), xynB_3 (SK3146_06860).
* 2-Dehydro-3-deoxy-D-xylonate <=> D-Arabinonate. D-Arabinonate <=> 2-Dehydro-3-deoxy-D-xylonate + H2O (R03032, EC 4.2.1.5). Catalysed by D-arabinonate dehydratase: mdlA (SK3146_01350).
* 2-Dehydro-3-deoxy-D-xylonate <=> 2,5-Dioxopentanoate. 2-Dehydro-3-deoxy-D-xylonate <=> 2,5-Dioxopentanoate + H2O (R09186, EC 4.2.1.141). Catalysed by 2-dehydro-3-deoxy-D-arabinonate dehydratase: SK3146_02091.
* D-Xylose <=> D-Xylulose (R01432, EC 5.3.1.5). Catalysed by xylose isomerase: xylA.
* D-Xylose <=> Xylitol. Xylitol + Oxygen <=> D-Xylose + Hydrogen peroxide (R07152, EC 1.1.3.41). Catalysed by alditol oxidase: xyoA (SK3146_00271).
* Cob(I)alamin <=> Cobamide coenzyme. ATP + Cob(I)alamin <=> Triphosphate + Cobamide coenzyme (R01492, EC 2.5.1.17). Catalysed by cob(I)alamin adenosyltransferase: yvqK.
* Deoxycytidine <=> dCMP. dCMP + H2O <=> Deoxycytidine + Orthophosphate (R01664, EC 3.1.3.5, 3.1.3.89, 3.1.3.-). Catalysed by 5'-deoxynucleotidase: yfbR; pyrimidine 5'-nucleotidase: dehH2_1; 5'-nucleotidase / UDP-sugar diphosphatase: yfkN_2.
* (R)-S-Lactoylglutathione <=> (R)-Lactate. (R)-S-Lactoylglutathione + H2O <=> Glutathione + (R)-Lactate (R01736, EC 3.1.2.6). Catalysed by hydroxyacylglutathione hydrolase: SK3146_02944.
* 2-Keto-D-gluconic acid <=> D-Gluconic acid. D-Gluconic acid + NADP+ <=> 2-Keto-D-gluconic acid + NADPH + H+ (R01739, EC 1.1.1.215). Catalysed by glyoxylate/hydroxypyruvate/2-ketogluconate reductase: ghrB_1.
* 2-Keto-D-gluconic acid <=> D-Gluconic acid. D-Gluconic acid + FAD <=> 2-Keto-D-gluconic acid + FADH2 (R01741, EC 1.1.99.3). Catalysed by gluconate 2-dehydrogenase alpha chain: SK3146_05828; gluconate 2-dehydrogenase gamma chain: SK3146_05829.
* O-Acetyl-L-homoserine <=> L-Homoserine. Acetyl-CoA + L-Homoserine <=> CoA + O-Acetyl-L-homoserine (R01776, EC 2.3.1.31). Catalysed by homoserine O-succinyltransferase/O-acetyltransferase: metA.
* O-Acetyl-L-homoserine <=> L-Homocysteine. O-Acetyl-L-homoserine + Thiosulfate + Thioredoxin + H+ <=> L-Homocysteine + Sulfite + Thioredoxin disulfide + Acetate (R02026). Catalysed by cystathionine gamma-synthase: metI; O-acetylhomoserine (thiol)-lyase: mdeA_2.
* N-Methylhistamine <=> Methylimidazole acetaldehyde. N-Methylhistamine + H2O + Oxygen <=> Methylimidazole acetaldehyde + Ammonia + Hydrogen peroxide (R04674, EC 1.4.3.4). Catalysed by monoamine oxidase: rebO.
* D-Mannitol 1-phosphate <=> D-Fructose 6-phosphate. D-Mannitol 1-phosphate + NAD+ <=> D-Fructose 6-phosphate + NADH + H+ (R00758, EC 1.1.1.17). Catalysed by mannitol-1-phosphate 5-dehydrogenase: mtlD (SK3146_06158).
* (S)-Lactaldehyde <=> (S)-Lactate. (S)-Lactaldehyde + NAD+ + H2O <=> (S)-Lactate + NADH + H+ (R01446, EC 1.2.1.22). Catalysed by lactaldehyde dehydrogenase / glycolaldehyde dehydrogenase: aldA_1, aldA_2.
* (S)-Lactaldehyde <=> Methylglyoxal. (S)-Lactaldehyde + NADP+ <=> Methylglyoxal + NADPH + H+ (R02260, EC 1.1.1.283). Catalysed by methylglyoxal/glyoxal reductase: yvgN_2 (SK3146_05424).
* Nicotinamide-beta-riboside <=> Nicotinamide. Nicotinamide-beta-riboside + Orthophosphate <=> Nicotinamide + alpha-D-Ribose 1-phosphate (R02294, EC 2.4.2.1). Catalysed by purine-nucleoside phosphorylase: punA_1, punA_2, punA_3; purine-nucleoside phosphorylase: deoD_1, deoD_2.
* Nicotinamide-beta-riboside <=> Nicotinamide D-ribonucleotide. Nicotinamide D-ribonucleotide + H2O <=> Nicotinamide-beta-riboside + Orthophosphate (R02323, EC 3.1.3.5). Catalysed by 5'-nucleotidase / UDP-sugar diphosphatase: yfkN_2.
* Nicotinamide D-ribonucleotide <=> NAD+. ATP + Nicotinamide D-ribonucleotide <=> Diphosphate + NAD+ (R00137, EC 2.7.7.18). Catalysed by nicotinate-nucleotide adenylyltransferase: nadD_1, nadD_2.
* L-Rhamnose <=> L-Rhamnulose (R02437, EC 5.3.1.14). Catalysed by L-rhamnose isomerase: rhaA (SK3146_00385).
* L-Rhamnulose <=> L-Rhamnulose 1-phosphate. ATP + L-Rhamnulose <=> ADP + L-Rhamnulose 1-phosphate (R03014, EC 2.7.1.5). Catalysed by rhamnulokinase: rhaB.
* Deoxycytidine <=> Deoxyuridine. Deoxycytidine + H2O <=> Deoxyuridine + Ammonia (R02485, EC 3.5.4.5). Catalysed by cytidine deaminase: cdd.
* Deoxyuridine <=> dUMP. ATP + Deoxyuridine <=> ADP + dUMP (R02099, EC 2.7.1.21). Catalysed by thymidine kinase: tdk.
* Deoxyuridine <=> dUMP. dUMP + H2O <=> Deoxyuridine + Orthophosphate (R02102, EC 3.1.3.5, 3.1.3.89, 3.1.3.-). Catalysed by 5'-deoxynucleotidase: yfbR; pyrimidine 5'-nucleotidase: dehH2_1; 5'-nucleotidase / UDP-sugar diphosphatase: yfkN_2.
* Deoxyuridine <=> Uracil. Deoxyuridine + Orthophosphate <=> Uracil + 2-Deoxy-D-ribose 1-phosphate (R02484, EC 2.4.2.2, 2.4.2.1). Catalysed by pyrimidine-nucleoside phosphorylase: pdp; purine-nucleoside phosphorylase: punA_1, punA_2, punA_3; purine-nucleoside phosphorylase: deoD_1, deoD_2.
* (R)-S-Lactoylglutathione <=> Methylglyoxal. (R)-S-Lactoylglutathione <=> Glutathione + Methylglyoxal (R02530, EC 4.4.1.5). Catalysed by lactoylglutathione lyase: gloA_2 (SK3146_02950), gloA_4 (SK3146_06427).
* Mannitol <=> D-Mannitol 1-phosphate. Protein N(pi)-phospho-L-histidine + Mannitol <=> Protein histidine + D-Mannitol 1-phosphate (R02704, EC 2.7.1.197). Catalysed by mannitol PTS system EIIA component: mtlF (SK3146_06157); mannitol PTS system EIICBA or EIICB component: mtlA (SK3146_06155).
* beta-D-Fructose 6-phosphate <=> alpha-D-Glucose 6-phosphate. alpha-D-Glucose 6-phosphate <=> beta-D-Fructose 6-phosphate (R02740, EC 5.3.1.9). Catalysed by glucose-6-phosphate isomerase: pgi.
* 2-Deoxy-D-ribose 1-phosphate <=> 2-Deoxy-D-ribose 5-phosphate (R02749, EC 5.4.2.7). Catalysed by phosphopentomutase: deoB.
* 2-Deoxy-D-ribose 5-phosphate <=> D-Glyceraldehyde 3-phosphate. 2-Deoxy-D-ribose 5-phosphate <=> D-Glyceraldehyde 3-phosphate + Acetaldehyde (R01066, EC 4.1.2.4). Catalysed by deoxyribose-phosphate aldolase: deoC2_1 (SK3146_00452), deoC2_2 (SK3146_01526).
* 2-Deoxy-D-ribose 5-phosphate <=> Deoxyribose. 2-Deoxy-D-ribose 5-phosphate + ADP <=> Deoxyribose + ATP (R02750, EC 2.7.1.15). Catalysed by ribokinase: rbsK_1, rbsK_2, rbsK_3, rbsK_4, rbsK_5.
* 3-Oxoacyl-[acyl-carrier protein] <=> (3R)-3-Hydroxyacyl-[acyl-carrier protein]. (3R)-3-Hydroxyacyl-[acyl-carrier protein] + NADP+ <=> 3-Oxoacyl-[acyl-carrier protein] + NADPH + H+ (R02767, EC 1.1.1.100). Catalysed by 3-oxoacyl-[acyl-carrier protein] reductase: fabG_2, fabG_3, fabG_5, fabG_7, fabG_8, fabG_9, fabG_10, fabG_11, fabG_12.
* (3R)-3-Hydroxyacyl-[acyl-carrier protein] <=> trans-2,3-Dehydroacyl-[acyl-carrier protein]. (3R)-3-Hydroxyacyl-[acyl-carrier protein] <=> trans-2,3-Dehydroacyl-[acyl-carrier protein] + H2O (R10208, EC 4.2.1.59). Catalysed by 3-hydroxyacyl-[acyl-carrier-protein] dehydratase: fabZ.
* UDP-N-acetylmuramoyl-L-alanine <=> UDP-N-acetylmuramoyl-L-alanyl-D-glutamate. ATP + UDP-N-acetylmuramoyl-L-alanine + D-Glutamate <=> ADP + Orthophosphate + UDP-N-acetylmuramoyl-L-alanyl-D-glutamate (R02783, EC 6.3.2.9). Catalysed by UDP-N-acetylmuramoylalanine--D-glutamate ligase: murD (SK3146_06350).
* UDP-N-acetylmuramoyl-L-alanyl-gamma-D-glutamyl-L-lysine <=> UDPMurNAc(oyl-L-Ala-D-gamma-Glu-L-Lys-D-Ala-D-Ala). ATP + UDP-N-acetylmuramoyl-L-alanyl-gamma-D-glutamyl-L-lysine + D-Alanyl-D-alanine <=> ADP + Orthophosphate + UDPMurNAc(oyl-L-Ala-D-gamma-Glu-L-Lys-D-Ala-D-Ala) (R04573, EC 6.3.2.10). Catalysed by UDP-N-acetylmuramoyl-tripeptide--D-alanyl-D-alanine ligase: murF_1, murF_2.
* UDPMurNAc(oyl-L-Ala-D-gamma-Glu-L-Lys-D-Ala-D-Ala) <=> MurAc(oyl-L-Ala-D-gamma-Glu-L-Lys-D-Ala-D-Ala)-diphospho-undecaprenol. UDPMurNAc(oyl-L-Ala-D-gamma-Glu-L-Lys-D-Ala-D-Ala) + di-trans,poly-cis-Undecaprenyl phosphate <=> UMP + MurAc(oyl-L-Ala-D-gamma-Glu-L-Lys-D-Ala-D-Ala)-diphospho-undecaprenol (R05629, EC 2.7.8.13). Catalysed by phospho-N-acetylmuramoyl-pentapeptide-transferase: mraY_1, mraY_2.
* MurAc(oyl-L-Ala-D-gamma-Glu-L-Lys-D-Ala-D-Ala)-diphospho-undecaprenol <=> Undecaprenyl-diphospho-N-acetylmuramoyl-(N-acetylglucosamine)-L-alanyl-gamma-D-glutamyl-L-lysyl-D-alanyl-D-alanine. MurAc(oyl-L-Ala-D-gamma-Glu-L-Lys-D-Ala-D-Ala)-diphospho-undecaprenol + UDP-N-acetyl-alpha-D-glucosamine <=> Undecaprenyl-diphospho-N-acetylmuramoyl-(N-acetylglucosamine)-L-alanyl-gamma-D-glutamyl-L-lysyl-D-alanyl-D-alanine + UDP (R05662, EC 2.4.1.227). Catalysed by UDP-N-acetylglucosamine--N-acetylmuramyl-(pentapeptide) pyrophosphoryl-undecaprenol N-acetylglucosamine transferase: murG.
* XTP <=> Xanthosine 5'-phosphate. XTP + H2O <=> Xanthosine 5'-phosphate + Diphosphate (R02720, EC 3.6.1.66). Catalysed by XTP/dITP diphosphohydrolase: rdgB.
* 5-Hydroxyindoleacetaldehyde <=> Serotonin. Serotonin + H2O + Oxygen <=> 5-Hydroxyindoleacetaldehyde + Ammonia + Hydrogen peroxide (R02908, EC 1.4.3.4). Catalysed by monoamine oxidase: rebO.
* Pantetheine <=> Pantetheine 4'-phosphate. ATP + Pantetheine <=> ADP + Pantetheine 4'-phosphate (R02971, EC 2.7.1.33). Catalysed by type III pantothenate kinase: coaX_1, coaX_2.
* UDP-N-acetylmuramoyl-L-alanine <=> UDP-N-acetylmuramate. ATP + UDP-N-acetylmuramate + L-Alanine <=> ADP + Orthophosphate + UDP-N-acetylmuramoyl-L-alanine (R03193, EC 6.3.2.8). Catalysed by UDP-N-acetylmuramate--alanine ligase: murC_1 (SK3146_05664), murC_2 (SK3146_06034).
* O-Acetyl-L-homoserine <=> L-Cystathionine. O-Acetyl-L-homoserine + L-Cysteine <=> L-Cystathionine + Acetate (R03217, EC 2.5.1.48). Catalysed by cystathionine gamma-synthase: metI.
* 2-Carboxy-2,5-dihydro-5-oxofuran-2-acetate <=> 3-Carboxy-cis,cis-muconate (R03307, EC 5.5.1.2). Catalysed by 3-carboxy-cis,cis-muconate cycloisomerase: pcaB (SK3146_01602).
* 2-Carboxy-2,5-dihydro-5-oxofuran-2-acetate <=> 2-Oxo-2,3-dihydrofuran-5-acetate. 2-Carboxy-2,5-dihydro-5-oxofuran-2-acetate <=> 2-Oxo-2,3-dihydrofuran-5-acetate + CO2 (R03470, EC 4.1.1.44). Catalysed by 4-carboxymuconolactone decarboxylase: SK3146_02260.
* 2',3'-Cyclic AMP <=> 3'-AMP. 2',3'-Cyclic AMP + H2O <=> 3'-AMP (R03537, EC 3.1.4.16). Catalysed by 2',3'-cyclic-nucleotide 2'-phosphodiesterase / 3'-nucleotidase: yfkN_1 (SK3146_01534), yfkN_4 (SK3146_05210); 2',3'-cyclic-nucleotide 2'-phosphodiesterase: SK3146_06712.
* 3'-AMP <=> Adenosine. 3'-AMP + H2O <=> Adenosine + Orthophosphate (R01562, EC 3.1.3.6). Catalysed by 2',3'-cyclic-nucleotide 2'-phosphodiesterase / 3'-nucleotidase: yfkN_1, yfkN_4.
* 2',3'-Cyclic UMP <=> 3'-UMP. 2',3'-Cyclic UMP + H2O <=> 3'-UMP (R03538, EC 3.1.4.16). Catalysed by 2',3'-cyclic-nucleotide 2'-phosphodiesterase / 3'-nucleotidase: yfkN_1, yfkN_4; 2',3'-cyclic-nucleotide 2'-phosphodiesterase: SK3146_06712.
* 3'-UMP <=> Uridine. 3'-UMP + H2O <=> Uridine + Orthophosphate (R01877, EC 3.1.3.6). Catalysed by 2',3'-cyclic-nucleotide 2'-phosphodiesterase / 3'-nucleotidase: yfkN_1, yfkN_4.
* Carbamate <=> Carbamoyl phosphate. ATP + Carbamate <=> ADP + Carbamoyl phosphate (R01395, EC 6.3.5.5). Catalysed by carbamoyl-phosphate synthase large subunit: carB; carbamoyl-phosphate synthase small subunit: carA.
* D-Allose 6-phosphate <=> D-Allulose 6-phosphate (R09030, EC 5.3.1.6). Catalysed by ribose 5-phosphate isomerase B: ywlF_1, ywlF_2.
* L-Selenocysteine <=> L-Alanine + Hydrogen selenide. L-Selenocysteine + Reduced acceptor <=> Hydrogen selenide + L-Alanine + Acceptor (R03599, EC 4.4.1.16). Catalysed by cysteine desulfurase / selenocysteine lyase: csd_1 (SK3146_02343).
* Hydrogen selenide <=> Selenophosphoric acid. ATP + Hydrogen selenide + H2O <=> AMP + Selenophosphoric acid + Orthophosphate (R03595, EC 2.7.9.3). Catalysed by selenide, water dikinase: selD (SK3146_03899).
* Selenophosphoric acid <=> L-Selenocysteinyl-tRNA(Sec). L-Seryl-tRNA(Sec) + Selenophosphoric acid <=> L-Selenocysteinyl-tRNA(Sec) + Orthophosphate (R08219, EC 2.9.1.1). Catalysed by L-seryl-tRNA(Ser) seleniumtransferase: selA (SK3146_01802).
* Glutaminyl-tRNA <=> L-Glutamine. ATP + L-Glutamine + tRNA(Gln) <=> AMP + Diphosphate + Glutaminyl-tRNA (R03652, EC 6.1.1.18). Catalysed by glutaminyl-tRNA synthetase: glnS_1 (SK3146_04050), glnS_2 (SK3146_04597).
* Aminoacetone <=> Methylglyoxal. Aminoacetone + H2O + Oxygen <=> Methylglyoxal + Ammonia + Hydrogen peroxide (R02529, EC 1.4.3.4). Catalysed by monoamine oxidase: rebO.
* Phylloquinone <=> Phylloquinol. Phylloquinone + NADH + H+ <=> Phylloquinol + NAD+ (R03816, EC 1.6.5.2). Catalysed by NAD(P)H dehydrogenase (quinone): azoR1_1; NAD(P)H dehydrogenase (quinone): pnpB.
* Glutaminyl-tRNA <=> L-Glutamyl-tRNA(Gln). Glutaminyl-tRNA + L-Glutamate + Orthophosphate + ADP <=> L-Glutamyl-tRNA(Gln) + L-Glutamine + ATP + H2O (R03905, EC 6.3.5.7). Catalysed by aspartyl-tRNA(Asn)/glutamyl-tRNA(Gln) amidotransferase subunit A: gatA_2 (SK3146_02862), gatA_3 (SK3146_06806); aspartyl-tRNA(Asn)/glutamyl-tRNA(Gln) amidotransferase subunit B: gatB (SK3146_02861); aspartyl-tRNA(Asn)/glutamyl-tRNA(Gln) amidotransferase subunit C: gatC (SK3146_02863).
* L-Glutamyl-tRNA(Gln) <=> L-Glutamate. ATP + L-Glutamate + tRNA(Gln) <=> AMP + Diphosphate + L-Glutamyl-tRNA(Gln) (R03651, EC 6.1.1.24). Catalysed by nondiscriminating glutamyl-tRNA synthetase: gltX.
* 2',3'-Cyclic CMP <=> 3'-CMP. 2',3'-Cyclic CMP + H2O <=> 3'-CMP (R03929, EC 3.1.4.16). Catalysed by 2',3'-cyclic-nucleotide 2'-phosphodiesterase / 3'-nucleotidase: yfkN_1, yfkN_4; 2',3'-cyclic-nucleotide 2'-phosphodiesterase: SK3146_06712.
* 3'-CMP <=> Cytidine. 3'-CMP + H2O <=> Cytidine + Orthophosphate (R02370, EC 3.1.3.6). Catalysed by 2',3'-cyclic-nucleotide 2'-phosphodiesterase / 3'-nucleotidase: yfkN_1, yfkN_4.
* 2-Aminoethylphosphonate <=> Phosphonoacetaldehyde. 2-Aminoethylphosphonate + Pyruvate <=> Phosphonoacetaldehyde + L-Alanine (R04152, EC 2.6.1.37). Catalysed by 2-aminoethylphosphonate-pyruvate transaminase: phnW (SK3146_04921).
* alpha-D-Galactosyl-(1->4)-beta-D-galactosyl-(1->4)-beta-D-glucosyl-(1<->1)-ceramide <=> Lactosylceramide. alpha-D-Galactosyl-(1->4)-beta-D-galactosyl-(1->4)-beta-D-glucosyl-(1<->1)-ceramide + H2O <=> D-Galactose + Lactosylceramide (R03618, EC 3.2.1.22). Catalysed by alpha-galactosidase: melA_1, melA_2; alpha-galactosidase: rafA_1, rafA_2.
* 4-Carboxy-4-hydroxy-2-oxoadipate <=> (1E)-4-Oxobut-1-ene-1,2,4-tricarboxylate. 4-Carboxy-4-hydroxy-2-oxoadipate <=> (1E)-4-Oxobut-1-ene-1,2,4-tricarboxylate + H2O (R04478, EC 4.2.1.83). Catalysed by 4-oxalomesaconate hydratase: galB (SK3146_01264).
* Phenylpropanoate <=> cis-3-(Carboxy-ethyl)-3,5-cyclo-hexadiene-1,2-diol. Phenylpropanoate + Oxygen + NADH + H+ <=> cis-3-(Carboxy-ethyl)-3,5-cyclo-hexadiene-1,2-diol + NAD+ (R06782, EC 1.14.12.19). Catalysed by 3-phenylpropionate/trans-cinnamate dioxygenase ferredoxin component: ndoA_2.
* 5-Hydroxykynurenamine <=> 4,6-Dihydroxyquinoline. 5-Hydroxykynurenamine + H2O + Oxygen <=> 4,6-Dihydroxyquinoline + Ammonia + Hydrogen peroxide + H2O (R04908, EC 1.4.3.4). Catalysed by monoamine oxidase: rebO.
* L-Selenocysteine <=> L-Selenocystathionine. O-Phosphorylhomoserine + L-Selenocysteine <=> L-Selenocystathionine + Orthophosphate (R04944, EC 2.5.1.48). Catalysed by cystathionine gamma-synthase: metI.
* L-Selenocystathionine <=> Selenohomocysteine. L-Selenocystathionine + H2O <=> Selenohomocysteine + Ammonia + Pyruvate (R04941, EC 4.4.1.13). Catalysed by cysteine-S-conjugate beta-lyase: metC; cysteine-S-conjugate beta-lyase: patB.
* Selenohomocysteine <=> L-Selenomethionine. Selenohomocysteine + 5-Methyltetrahydropteroyltri-L-glutamate <=> L-Selenomethionine + Tetrahydropteroyltri-L-glutamate (R09365, EC 2.1.1.13, 2.1.1.14). Catalysed by 5-methyltetrahydrofolate--homocysteine methyltransferase: metH; 5-methyltetrahydropteroyltriglutamate--homocysteine methyltransferase: metE; methionine synthase / methylenetetrahydrofolate reductase (NADH): yitJ.
* L-Selenomethionine <=> Selenomethionyl-tRNA(Met). ATP + L-Selenomethionine + tRNA(Met) <=> AMP + Diphosphate + Selenomethionyl-tRNA(Met) (R04773, EC 6.1.1.10). Catalysed by methionyl-tRNA synthetase: metG_2 (SK3146_03212), metG_3 (SK3146_06220).
* L-Selenocysteine <=> L-Selenocystathionine. O-Succinyl-L-homoserine + L-Selenocysteine <=> L-Selenocystathionine + Succinate (R04946, EC 2.5.1.48). Catalysed by cystathionine gamma-synthase: metI.
* D-Urobilinogen <=> Bilirubin beta-diglucuronide. Bilirubin beta-diglucuronide + 2 H2O + 3 Reduced acceptor <=> D-Urobilinogen + 2 D-Glucuronate + 3 Acceptor (R04979, EC 3.2.1.31). Catalysed by beta-glucuronidase: uidA_1, uidA_6.
* 2',3'-Cyclic GMP <=> Guanosine 3'-phosphate. 2',3'-Cyclic GMP + H2O <=> Guanosine 3'-phosphate (R05135, EC 3.1.4.16). Catalysed by 2',3'-cyclic-nucleotide 2'-phosphodiesterase / 3'-nucleotidase: yfkN_1, yfkN_4; 2',3'-cyclic-nucleotide 2'-phosphodiesterase: SK3146_06712.
* Guanosine 3'-phosphate <=> Guanosine. Guanosine 3'-phosphate + H2O <=> Guanosine + Orthophosphate (R02148, EC 3.1.3.6). Catalysed by 2',3'-cyclic-nucleotide 2'-phosphodiesterase / 3'-nucleotidase: yfkN_1, yfkN_4.
* trans-3-Chloroallyl aldehyde <=> trans-3-Chloro-2-propene-1-ol. trans-3-Chloro-2-propene-1-ol + NAD+ <=> trans-3-Chloroallyl aldehyde + NADH + H+ (R05233, EC 1.1.1.1). Catalysed by alcohol dehydrogenase: SK3146_03847; S-(hydroxymethyl)glutathione dehydrogenase / alcohol dehydrogenase: fdm; acetaldehyde dehydrogenase / alcohol dehydrogenase: adhE_2.
* cis-3-Chloroallyl aldehyde <=> cis-3-Chloro-2-propene-1-ol. cis-3-Chloro-2-propene-1-ol + NAD+ <=> cis-3-Chloroallyl aldehyde + NADH + H+ (R05234, EC 1.1.1.1). Catalysed by alcohol dehydrogenase: SK3146_03847; S-(hydroxymethyl)glutathione dehydrogenase / alcohol dehydrogenase: fdm; acetaldehyde dehydrogenase / alcohol dehydrogenase: adhE_2.
* D-Galactarate <=> 5-Dehydro-4-deoxy-D-glucarate. D-Galactarate <=> 5-Dehydro-4-deoxy-D-glucarate + H2O (R05608, EC 4.2.1.42). Catalysed by galactarate dehydratase: garD (SK3146_02159).
* (R,R)-Tartaric acid <=> 2-Hydroxy-3-oxosuccinate. (R,R)-Tartaric acid + NAD+ <=> 2-Hydroxy-3-oxosuccinate + NADH + H+ (R06180, EC 1.1.1.93). Catalysed by tartrate dehydrogenase/decarboxylase / D-malate dehydrogenase: dmlA.
* (R)-Lipoate <=> Lipoyl-AMP. ATP + (R)-Lipoate <=> Diphosphate + Lipoyl-AMP (R07770, EC 6.3.1.20). Catalysed by lipoate---protein ligase: lplJ.
* 1D-chiro-Inositol <=> 1-Keto-D-chiro-inositol. 1D-chiro-Inositol + NAD+ <=> 1-Keto-D-chiro-inositol + NADH + H+ (R09951, EC 1.1.1.369). Catalysed by myo-inositol 2-dehydrogenase / D-chiro-inositol 1-dehydrogenase: idhA_2.
* scyllo-Inositol <=> 2,4,6/3,5-Pentahydroxycyclohexanone. scyllo-Inositol + NAD+ <=> 2,4,6/3,5-Pentahydroxycyclohexanone + NADH + H+ (R09953, EC 1.1.1.370). Catalysed by scyllo-inositol 2-dehydrogenase (NAD+): idhA_3 (SK3146_02758).
* scyllo-Inositol <=> 2,4,6/3,5-Pentahydroxycyclohexanone. scyllo-Inositol + NADP+ <=> 2,4,6/3,5-Pentahydroxycyclohexanone + NADPH + H+ (R09954, EC 1.1.1.-). Catalysed by scyllo-inositol 2-dehydrogenase (NADP+): afr_14 (SK3146_05013).
* Linamarin <=> Acetone cyanohydrin. Linamarin + H2O <=> Acetone cyanohydrin + beta-D-Glucose (R10040, EC 3.2.1.21). Catalysed by beta-glucosidase: bglX_1, bglX_2, bglB.
* (S)-2-Aminobutanoate <=> 2-Oxobutanoate. (S)-2-Aminobutanoate + 2-Oxoglutarate <=> 2-Oxobutanoate + L-Glutamate (R10991, EC 2.6.1.42). Catalysed by branched-chain amino acid aminotransferase: ilvK.
* (R)-Lipoate <=> Enzyme N6-(lipoyl)lysine. ATP + (R)-Lipoate + [Lipoyl-carrier protein]-L-lysine <=> Protein N6-(lipoyl)lysine + AMP + Diphosphate (R11143, EC 6.3.1.20). Catalysed by lipoate---protein ligase: lplJ.
* Isomaltose <=> D-Glucose. Isomaltose + H2O <=> alpha-D-Glucose + D-Glucose (R01718, EC 3.2.1.10). Catalysed by oligo-1,6-glucosidase: malL.
* Acyl-[acyl-carrier protein] <=> Acyl phosphate. Acyl-[acyl-carrier protein] + Orthophosphate <=> Acyl phosphate + Acyl-carrier protein (R12240, EC 2.3.1.274). Catalysed by phosphate acyltransferase: plsX (SK3146_06594).
* (R)-Lipoate <=> Lipoylprotein. ATP + (R)-Lipoate + Glycine cleavage system H <=> Lipoylprotein + AMP + Diphosphate (R12433, EC 6.3.1.20). Catalysed by lipoate---protein ligase: lplJ.
* Dihydrolipoate <=> Dihydrolipoyl-AMP. ATP + Dihydrolipoate <=> Dihydrolipoyl-AMP + Diphosphate (R12434). Catalysed by lipoate---protein ligase: lplJ.
* Daidzin <=> Daidzein. Daidzin + H2O <=> Daidzein + beta-D-Glucose (R13051, EC 3.2.1.21). Catalysed by beta-glucosidase: bglX_1, bglX_2, bglB.
* Acyl-[acyl-carrier protein] + Malonyl-[acyl-carrier protein] <=> 3-Oxoacyl-[acyl-carrier protein] + CO2 + Acyl-carrier protein (R02768, EC 2.3.1.179). Catalysed by 3-oxoacyl-[acyl-carrier-protein] synthase II: fabF_1, fabF_2.

## Other genes on the map
* SK3146_01494: hypothetical protein [K00407]
* atpB (SK3146_03695): ATP synthase subunit a [K02108]
* atpF (SK3146_03693): ATP synthase subunit b [K02109]
* atpE (SK3146_03694): ATP synthase subunit c [K02110]
* atpA (SK3146_03691): ATP synthase subunit alpha [K02111; EC 7.1.2.2, 7.2.2.1]
* atpD (SK3146_03689): ATP synthase subunit beta [K02112; EC 7.1.2.2, 7.2.2.1]
* atpH (SK3146_03692): ATP synthase subunit delta [K02113]
* atpC (SK3146_03688): ATP synthase epsilon chain [K02114]
* atpG (SK3146_03690): ATP synthase gamma chain [K02115]
* ctaD (SK3146_03342): Cytochrome c oxidase subunit 1 [K02274; EC 7.1.1.9]
* cbaA (SK3146_05880): Cytochrome c oxidase subunit 1 [K02274; EC 7.1.1.9]
* SK3146_01160: nitrous-oxide reductase [K02275; EC 7.1.1.9]
* ctaC (SK3146_03343): Cytochrome c oxidase subunit 2 precursor [K02275; EC 7.1.1.9]
* nosZ (SK3146_05264): Nitrous-oxide reductase precursor [K02275; EC 7.1.1.9]
* cbaB (SK3146_05879): Cytochrome c oxidase subunit 2 [K02275; EC 7.1.1.9]
* ctaE (SK3146_03341): Cytochrome c oxidase subunit 3 [K02276; EC 7.1.1.9]
* caaD (SK3146_03340): Cytochrome c oxidase subunit 4B [K02277; EC 7.1.1.9]
* cyoC (SK3146_05386): Cytochrome bo(3) ubiquinol oxidase subunit 3 [K02299]
* cyoD (SK3146_05385): Cytochrome bo(3) ubiquinol oxidase subunit 4 [K02300]
* fucU (SK3146_00670): L-fucose mutarotase [K02431; EC 5.1.3.29]
* nagB_1 (SK3146_02906): Glucosamine-6-phosphate deaminase [K02564; EC 3.5.99.6]
* nagB_2 (SK3146_04527): Glucosamine-6-phosphate deaminase 1 [K02564; EC 3.5.99.6]
* nagB_3 (SK3146_04935): Glucosamine-6-phosphate deaminase 1 [K02564; EC 3.5.99.6]
* yjlD_1 (SK3146_04587): NADH dehydrogenase-like protein YjlD [K03885; EC 1.6.5.9]
* SK3146_05522: NADH dehydrogenase-like protein [K03885; EC 1.6.5.9]
* petC (SK3146_01057): Cytochrome b6-f complex iron-sulfur subunit [K03886; EC 7.1.1.8]
* qcrB (SK3146_01056): Menaquinol-cytochrome c reductase cytochrome b subunit [K03887; EC 7.1.1.8]
* cccA_1 (SK3146_01055): Cytochrome c-551 precursor [K03888; EC 7.1.1.8]
* pbpF_3 (SK3146_06509): Penicillin-binding protein 1F [K05366; EC 2.4.99.28, 3.4.16.4]
* dacB_1 (SK3146_01129): D-alanyl-D-alanine carboxypeptidase DacB precursor [K07258; EC 3.4.16.4]
* dacF (SK3146_01159): D-alanyl-D-alanine carboxypeptidase DacF precursor [K07258; EC 3.4.16.4]
* dacA (SK3146_03728): D-alanyl-D-alanine carboxypeptidase DacA precursor [K07258; EC 3.4.16.4]
* dacB_2 (SK3146_05981): D-alanyl-D-alanine carboxypeptidase DacB precursor [K07258; EC 3.4.16.4]
* vanY (SK3146_00284): D-alanyl-D-alanine carboxypeptidase [K07260; EC 3.4.17.14]
* vanYB (SK3146_04547): D-alanyl-D-alanine carboxypeptidase [K07260; EC 3.4.17.14]
* spoVD (SK3146_06346): Stage V sporulation protein D [K08384]
* pbpB (SK3146_06345): Penicillin-binding protein 2B [K08724]
* pbpF_1 (SK3146_00833): Penicillin-binding protein 1F [K12555; EC 2.4.99.28, 3.4.16.4]
* pbpF_2 (SK3146_04066): Penicillin-binding protein 1F [K12555; EC 2.4.99.28, 3.4.16.4]
* SK3146_00873: DoxX [K16937; EC 1.8.5.2]
* SK3146_04903: DoxX [K16937; EC 1.8.5.2]
* SK3146_06814: DoxX [K16937; EC 1.8.5.2]
* pbpG (SK3146_04106): Penicillin-binding protein 2D [K21464; EC 2.4.99.28, 3.4.16.4]
* adhT (SK3146_02046): Alcohol dehydrogenase [K22969; EC 1.1.1.47]

## Modules complete in this genome
* Lysine biosynthesis, DAP aminotransferase pathway, aspartate => lysine (M00527)
* Valine/isoleucine biosynthesis, pyruvate => valine / 2-oxobutanoate => isoleucine (M00019)
* Serine biosynthesis, glycerate-3P => serine (M00020)
* Cysteine biosynthesis, serine => cysteine (M00021)
* Shikimate pathway, phosphoenolpyruvate + erythrose-4P => chorismate (M00022)
* Riboflavin biosynthesis, plants and bacteria, GTP => riboflavin/FMN/FAD (M00125)
* Tetrahydrofolate biosynthesis, GTP => THF (M00126)
* C10-C20 isoprenoid biosynthesis, bacteria (M00364)
* Histidine biosynthesis, PRPP => histidine (M00026)
* Ornithine biosynthesis, glutamate => ornithine (M00028)
* De novo purine biosynthesis, PRPP + glutamine => IMP (M00048)
* Adenine ribonucleotide biosynthesis, IMP => ADP,ATP (M00049)
* Guanine ribonucleotide biosynthesis, IMP => GDP,GTP (M00050)
* Pyrimidine ribonucleotide biosynthesis, UMP => UDP/UTP,CDP/CTP (M00052)
* Ectoine biosynthesis, aspartate => ectoine (M00033)
* Deoxyribonucleotide biosynthesis, ADP/GDP/CDP/UDP => dATP/dGTP/dCTP/dUTP (M00053)
* Methionine salvage pathway (M00034)
* Polyamine biosynthesis, arginine => agmatine => putrescine => spermidine (M00133)
* Formaldehyde assimilation, ribulose monophosphate pathway (M00345)
* Citrate cycle, first carbon oxidation, oxaloacetate => 2-oxoglutarate (M00010)
* Citrate cycle, second carbon oxidation, 2-oxoglutarate => oxaloacetate (M00011)
* Glycolysis, core module involving three-carbon compounds (M00002)
* Gluconeogenesis, oxaloacetate => fructose-6P (M00003)
* Pentose phosphate pathway (Pentose phosphate cycle) (M00004)
* PRPP biosynthesis, ribose-5P => PRPP (M00005)
* Pentose phosphate pathway, oxidative phase, glucose-6P => ribulose-5P (M00006)
* Glycolysis (Embden-Meyerhof pathway), glucose => pyruvate (M00001)
* NAD biosynthesis, aspartate => quinolinate => NAD (M00115)
* Pantothenate biosynthesis, valine/L-aspartate => pantothenate (M00119)
* Lysine biosynthesis, acetyl-DAP pathway, aspartate => lysine (M00525)
* Pentose phosphate pathway, non-oxidative phase, fructose-6P => ribose-5P (M00007)
* Citrate cycle (TCA cycle, Krebs cycle) (M00009)
* Proline biosynthesis, glutamate => proline (M00015)
* Methionine biosynthesis, aspartate => homoserine => methionine (M00017)
* Threonine biosynthesis, aspartate => homoserine => threonine (M00018)
* Coenzyme A biosynthesis, pantothenate => CoA (M00120)
* Heme biosynthesis, plants and bacteria, glutamate => heme (M00121)
* C5 isoprenoid biosynthesis, non-mevalonate pathway (M00096)
* Assimilatory sulfate reduction, sulfate => H2S (M00176)
* Cytochrome bc1 complex respiratory unit (M00151)
* Cytochrome c oxidase, prokaryotes (M00155)
* UDP-Glc biosynthesis, Glc => UDP-Glc (M00549)
* Glycine cleavage system (M00621)
* Galactose degradation, Leloir pathway, galactose => alpha-D-glucose-1P (M00632)
* Assimilatory nitrate reduction, nitrate => ammonia (M00531)
* UDP-Gal biosynthesis, Gal => UDP-Gal (M00554)
* Isoleucine biosynthesis, threonine => 2-oxobutanoate => isoleucine (M00570)
* F-type ATPase, prokaryotes and chloroplasts (M00157)
* Phosphate acetyltransferase-acetate kinase pathway, acetyl-CoA => acetate (M00579)
* Pentose phosphate pathway, archaea, fructose-6P => ribose-5P (M00580)
* Leucine biosynthesis, 2-oxoisovalerate => 2-oxoisocaproate (M00432)
* Fatty acid biosynthesis, initiation (M00082)
* Fatty acid biosynthesis, elongation (M00083)
* CAM (Crassulacean acid metabolism), dark (M00168)
* Pyruvate oxidation, pyruvate => acetyl-CoA (M00307)
* Phosphatidylethanolamine (PE) biosynthesis, PA => PS => PE (M00093)
* Arginine biosynthesis, ornithine => arginine (M00844)
* Siroheme biosynthesis, glutamyl-tRNA => siroheme (M00846)
* dTDP-L-Rha biosynthesis, Glc-1P => dTDP-L-Rha (M00793)
* Glycogen biosynthesis, glucose-1P => glycogen/starch (M00854)
* Lipoic acid biosynthesis, animals and bacteria, octanoyl-ACP => dihydrolipoyl-H => dihydrolipoyl-E2 (M00883)
* Pyrimidine deoxyribonucleotide biosynthesis, UDP => dTTP (M00938)
* Proline degradation, proline => glutamate (M00970)
* Proline metabolism (M00972)
* Heme biosynthesis, bacteria, glutamyl-tRNA => coproporphyrin III => heme (M00926)
* UDP-GlcNAc biosynthesis, prokaryotes, Fru-6P => UDP-GlcNAc (M00909)
* Pyridoxal phosphate biosynthesis, R5P + glyceraldehyde-3P + glutamine => pyridoxal-P (M00916)
* Thiamine salvage pathway, HMP/HET => TMP (M00899)
* UDP-MurNAc biosynthesis, Fru-6P => UDP-MurNAc (M00995)
* UDP-D-FucNAc4N biosynthesis, UDP-GlcNAc => UDP-D-FucNAc4N (M01037)
* PreQ1 biosynthesis, GTP => 7-Aminomethyl-7-deazaguanine (M00988)

## Related pathways
* Glycolysis / Gluconeogenesis; Citrate cycle (TCA cycle); Pentose phosphate pathway; Pentose and glucuronate interconversions; Fructose and mannose metabolism; Galactose metabolism; Ascorbate and aldarate metabolism; Fatty acid biosynthesis; Fatty acid degradation; Mycolic acid biosynthesis; Steroid biosynthesis; Ubiquinone and other terpenoid-quinone biosynthesis; Oxidative phosphorylation; Arginine biosynthesis; Purine metabolism; Pyrimidine metabolism; Alanine, aspartate and glutamate metabolism; Glycine, serine and threonine metabolism; Monobactam biosynthesis; Cysteine and methionine metabolism; Valine, leucine and isoleucine degradation; Valine, leucine and isoleucine biosynthesis; Lysine biosynthesis; Lysine degradation; Arginine and proline metabolism; Carbapenem biosynthesis; Histidine metabolism; Tyrosine metabolism; Phenylalanine metabolism; Benzoate degradation; Tryptophan metabolism; Phenylalanine, tyrosine and tryptophan biosynthesis; Novobiocin biosynthesis; beta-Alanine metabolism; Taurine and hypotaurine metabolism; Phosphonate and phosphinate metabolism; Selenocompound metabolism; Cyanoamino acid metabolism; D-Amino acid metabolism; Glutathione metabolism; Starch and sucrose metabolism; Other glycan degradation; Amino sugar and nucleotide sugar metabolism; Streptomycin biosynthesis; Polyketide sugar unit biosynthesis; Acarbose and validamycin biosynthesis; O-Antigen nucleotide sugar biosynthesis; O-Antigen repeat unit biosynthesis; Exopolysaccharide biosynthesis; Peptidoglycan biosynthesis; Teichoic acid biosynthesis; Glycerolipid metabolism; Inositol phosphate metabolism; Glycerophospholipid metabolism; Sphingolipid metabolism; Pyruvate metabolism; Dioxin degradation; Xylene degradation; Chloroalkane and chloroalkene degradation; Naphthalene degradation; Aminobenzoate degradation; Glyoxylate and dicarboxylate metabolism; Propanoate metabolism; Styrene degradation; Butanoate metabolism; C5-Branched dibasic acid metabolism; One carbon pool by folate; Methane metabolism; Carbon fixation by Calvin cycle; Other carbon fixation pathways; Thiamine metabolism; Riboflavin metabolism; Vitamin B6 metabolism; Nicotinate and nicotinamide metabolism; Pantothenate and CoA biosynthesis; Biotin metabolism; Lipoic acid metabolism; Folate biosynthesis; Porphyrin metabolism; Terpenoid backbone biosynthesis; Limonene degradation; Sesquiterpenoid and triterpenoid biosynthesis; Nitrogen metabolism; Sulfur metabolism; Degradation of flavonoids; Biosynthesis of various plant secondary metabolites; Biosynthesis of enediyne antibiotics
